Lactobacillus salivarius strain KLW007 (Tjmoutinho/Lactobacillus): genome-scale metabolic model of Ligilactobacillus salivarius
File 1624.97.xml in the GitHub repository Tjmoutinho/Lactobacillus.

The model has 1007 reactions, 1092 metabolites and 487 genes. Metabolites by compartment: cytosol 1009, extracellular 83.
The model file names no subsystems; reactions are grouped by the subsystem or pathway that their identifiers have in BiGG, VMH, KEGG or MetaCyc, so a group may be only a fragment of its pathway.

Subsystems (reactions, genes):
- Reactions with no subsystem: 279, 199
- Transport: 90, 57
- Exchange and demand reactions: 84, 0
- Purine metabolism: 44, 34
- Pyrimidine metabolism: 39, 34
- Glycolysis / Gluconeogenesis: 21, 26
- Fatty acid biosynthesis: 18, 5
- Glycine, serine and threonine metabolism: 16, 20
- Amino sugar and nucleotide sugar metabolism: 16, 19
- Porphyrin and chlorophyll metabolism: 16, 2
- Arginine and proline metabolism: 15, 16
- Galactose metabolism: 13, 15
- Cysteine and methionine metabolism: 12, 12
- Ubiquinone and other terpenoid-quinone biosynthesis: 12, 6
- Pantothenate and CoA biosynthesis: 11, 6
- Alanine, aspartate and glutamate metabolism: 11, 15
- Pentose phosphate pathway: 11, 15
- Glycerophospholipid metabolism: 10, 9
- One carbon pool by folate: 10, 6
- Propanoate metabolism: 8, 10
- Pentose and glucuronate interconversions: 8, 13
- Primary bile acid biosynthesis: 8, 4
- Pyruvate metabolism: 8, 13
- Terpenoid backbone biosynthesis: 8, 8
- Nicotinate and nicotinamide metabolism: 8, 7
- Peptidoglycan biosynthesis: 7, 4
- Streptomycin biosynthesis: 7, 8
- Fatty acid elongation: 7, 1
- Lysine biosynthesis: 7, 4
- Vitamin B6 metabolism: 7, 5
- Fructose and mannose metabolism: 7, 9
- Folate biosynthesis: 7, 3
- Naphthalene degradation: 7, 3
- Starch and sucrose metabolism: 6, 6
- Anthocyanin biosynthesis: 6, 1
- Valine, leucine and isoleucine degradation: 6, 2
- Thiamine metabolism: 6, 5
- Geraniol degradation: 5, 3
- Glyoxylate and dicarboxylate metabolism: 5, 5
- Glutathione metabolism: 4, 5
- Phenylalanine metabolism: 4, 4
- Glycerolipid metabolism: 4, 5
- Ascorbate and aldarate metabolism: 4, 5
- Atrazine degradation: 4, 3
- Retinol metabolism: 4, 3
- Histidine metabolism: 4, 4
- alpha-Linolenic acid metabolism: 3, 1
- Taurine and hypotaurine metabolism: 3, 5
- Fatty Acid Degradation: 3, 3
- Steroid biosynthesis: 3, 1
- D-Alanine metabolism: 3, 3
- Phenylalanine, tyrosine and tryptophan biosynthesis: 3, 3
- Drug metabolism - cytochrome P450: 3, 2
- Tryptophan metabolism: 3, 2
- D-Glutamine and D-glutamate metabolism: 3, 3
- Sphingolipid metabolism: 2, 1
- Benzoate degradation: 2, 2
- Limonene and pinene degradation: 2, 1
- Methane metabolism: 2, 4
- glycerol-3-phosphate to cytochrome bo oxidase electron transfer: 2, 1
- beta-Alanine metabolism: 2, 3
- Inositol phosphate metabolism: 2, 1
- Riboflavin metabolism: 2, 1
- Aminobenzoate degradation: 2, 2
- Ether lipid metabolism: 2, 1
- superpathway of chorismate metabolism: 2, 1
- Polycyclic aromatic hydrocarbon degradation: 2, 1
- Lysine degradation: 2, 1
- Chloroalkane and chloroalkene degradation: 2, 2
- Carbon fixation in photosynthetic organisms: 2, 3
- Carotenoid biosynthesis: 2, 4
- Glycosphingolipid biosynthesis - ganglio series: 2, 2
- Drug metabolism - other enzymes: 2, 2
- Tyrosine metabolism: 2, 4
- S-adenosyl-L-methionine cycle I: 1, 1
- (aminomethyl)phosphonate degradation: 1, 1
- Phosphonate and phosphinate metabolism: 1, 1
- 2-deoxy-D-glucose 6-phosphate degradation: 1, 1
- pyruvate fermentation to opines: 1, 1
- L-proline biosynthesis II (from arginine): 1, 3
- poly(ribitol phosphate) wall teichoic acid biosynthesis I (B. subtilis): 1, 1
- fructan biosynthesis: 1, 1
- glycerol degradation I: 1, 3
- citrate lyase activation: 1, 1
- Butirosin and neomycin biosynthesis: 1, 1
- Clavulanic acid biosynthesis: 1, 2
- acetyl-CoA fermentation to butanoate II: 1, 1
- Synthesis and degradation of ketone bodies: 1, 1
- Lipoic acid metabolism: 1, 1
- succinoglycan biosynthesis: 1, 1
- Flavone and flavonol biosynthesis: 1, 1
- Butanoate metabolism: 1, 1
- rubber biosynthesis: 1, 1
- Nitrogen metabolism: 1, 1
- sophoraflavanone G biosynthesis: 1, 1
- galactitol degradation: 1, 2
- glycerol degradation V: 1, 3
- heterolactic fermentation: 1, 1
- ATP biosynthesis: 1, 5
- Citrate cycle (TCA cycle): 1, 1
- Lipopolysaccharide biosynthesis: 1, 1
- superpathway of methylglyoxal degradation: 1, 3
- aerobic respiration I (cytochrome c): 1, 3
- lactose degradation II: 1, 1
- Toluene degradation: 1, 1
- Penicillin and cephalosporin biosynthesis: 1, 1
- Cyanoamino acid metabolism: 1, 1
- Selenocompound metabolism: 1, 1
- Metabolism of xenobiotics by cytochrome P450: 1, 2
- L-methionine salvage from L-homocysteine: 1, 1
- L-lysine biosynthesis V: 1, 1
- Styrene degradation: 1, 1
- C5-Branched dibasic acid metabolism: 1, 1
- sedoheptulose bisphosphate bypass: 1, 3
- Polyketide sugar unit biosynthesis: 1, 2
- pentose phosphate pathway (oxidative branch) I: 1, 1
- 2'-deoxymugineic acid phytosiderophore biosynthesis: 1, 1
- superpathway of pentose and pentitol degradation: 1, 1
- L-isoleucine degradation I: 1, 0
- superpathway of ergosterol biosynthesis I: 1, 0
- L-leucine degradation I: 1, 0
- enterobacterial common antigen biosynthesis: 1, 0

Biomass reaction GramPositiveBiomass auto biomass: 41.2914 ATP + 0.00793966 NAD + 0.00793966 NADP + 0.00793966 CoA + 0.00793966 FAD + 0.00793966 Pyridoxal phosphate + 0.00793966 S-Adenosyl-L-methionine + 0.261005 L-Glutamate + 0.00793966 Heme + 0.00793966 Mn2+ + 0.409331 Glycine + 0.00793966 Zn2+ + 0.267561 L-Alanine + 0.0424026 GTP + 0.323695 L-Lysine + 0.148326 L-Aspartate + 0.00793966 GSH + 0.00793966 Sulfate + 0.193398 L-Arginine + 0.0261242 CTP + 0.261005 L-Glutamine + 0.216753 L-Serine + 0.00793966 TPP + 0.00793966 Cu2+ + 0.113498 L-Methionine + 0.0282247 UTP + 0.00793966 Ca2+ + 0.0544956 L-Tryptophan + 0.176189 L-Phenylalanine + 41.257 H+ + 0.11104 L-Tyrosine + 0.056954 L-Cysteine + 0.00793966 Tetrahydrofolate + 0.00793966 Cl- + 0.34746 L-Leucine + 0.0180756 dATP + 0.00793966 Putrescine + 0.0819482 L-Histidine + 0.161028 L-Proline + 0.148326 L-Asparagine + 0.00793966 Co2+ + 0.307716 L-Valine + 0.186842 L-Threonine + 0.00793966 Calomide + 0.00793966 10-Formyltetrahydrofolate + 0.00793966 K+ + 0.00793966 Riboflavin + 0.0088026 dGTP + 0.00793966 Mg + 0.00793966 Spermidine + 0.270429 L-Isoleucine + 0.00793966 5-Methyltetrahydrofolate + 0.0088026 dCTP + 0.0180756 TTP + 0.00793966 Siroheme + 0.00180606 Bactoprenyl diphosphate + 0.00793966 Fe2+ + 0.00793966 fe3 + 0.00180606 tcam + 0.00793966 ACP + 0.00793966 2-Demethylmenaquinone 8 + 0.00793966 Menaquinone 8 + 0.00858713 phosphatidylethanolamine dioctadecanoyl + 0.00858713 Phosphatidylglycerol dioctadecanoyl + 0.00793966 Ubiquinone-8 + 0.00180606 Peptidoglycan polymer (n subunits) + 0.00180606 glycerol teichoic acid (n=45), linked, unsubstituted + 0.00180606 glycerol teichoic acid (n=45), linked, D-ala substituted + 0.00180606 glycerol teichoic acid (n=45), linked, glucose substituted + 0.00858713 Diisoheptadecanoylphosphatidylethanolamine + 0.00858713 Dianteisoheptadecanoylphosphatidylethanolamine + 0.00858713 Diisoheptadecanoylphosphatidylglycerol + 0.00858713 Dianteisoheptadecanoylphosphatidylglycerol + 0.00180606 Stearoyllipoteichoic acid (n=24), linked, unsubstituted + 0.00180606 Isoheptadecanoyllipoteichoic acid (n=24), linked, unsubstituted + 0.00180606 Anteisoheptadecanoyllipoteichoic acid (n=24), linked, unsubstituted + 0.00180606 Stearoyllipoteichoic acid (n=24), linked, glucose substituted + 0.00180606 Isoheptadecanoyllipoteichoic acid (n=24), linked, glucose substituted + 0.00180606 Anteisoheptadecanoyllipoteichoic acid (n=24), linked, glucose substituted + 0.00180606 Stearoyllipoteichoic acid (n=24), linked, N-acetyl-D-glucosamine + 0.00180606 Isoheptadecanoyllipoteichoic acid (n=24), linked, N-acetyl-D-glucosamine + 0.00180606 Anteisoheptadecanoyllipoteichoic acid (n=24), linked, N-acetyl-D-glucosamine + 0.00180606 Stearoyllipoteichoic acid (n=24), linked, D-alanine substituted + 0.00180606 Isoheptadecanoyllipoteichoic acid (n=24), linked, D-alanine substituted + 0.00180606 Anteisoheptadecanoyllipoteichoic acid (n=24), linked, D-alanine substituted + 0.00858713 Stearoylcardiolipin (B. subtilis) + 0.00858713 Isoheptadecanoylcardiolipin (B. subtilis) + 0.00858713 Anteisoheptadecanoylcardiolipin (B. subtilis) + Protein biosynthesis + DNA replication + RNA transcription => 45.354 H2O + 41.257 ADP + 41.2491 Phosphate + 0.184903 PPi + 0.00793966 Dimethylbenzimidazole + 0.00793966 Cobinamide + Biomass + 0.00793966 apo-ACP + 0.00722423 Peptidoglycan polymer (n-1 subunits)